Reactions with no subsystem in Escherichia coli O26:H11 str. 11368 (part 1 of 3)
Subsystem of Escherichia_23 (cgj-tang/MAMBO_MCMC_run), a genome-scale metabolic model of Escherichia coli O26:H11 str. 11368. It holds 430 reactions and 300 genes.

reaction | equation | compartment | EC | gene rule | PMID
N-Acyl-L-aspartate amidohydrolase | H2O + N-Acyl-L-aspartate <-> L-Aspartate + Carboxylic acid | cytosol_0 | 3.5.1.15 | fig|573235.3.peg.2583 | -
aminopeptidase | H2O + gly-asp-L <-> Glycine + L-Aspartate | cytosol_0 | 3.4.13.18 | (fig|573235.3.peg.173) or (fig|573235.3.peg.5611) or (fig|573235.3.peg.3507) or (fig|573235.3.peg.1086) or ((fig|573235.3.peg.973) or (fig|573235.3.peg.5715)) or (fig|573235.3.peg.3639) or ((fig|573235.3.peg.973) or (fig|573235.3.peg.5715)) | -
Gly-Phe aminopeptidase | H2O + Gly-Phe <-> Glycine + L-Phenylalanine | cytosol_0 | 3.4.11.2 | (fig|573235.3.peg.173) or (fig|573235.3.peg.5611) or (fig|573235.3.peg.3507) or (fig|573235.3.peg.1086) or ((fig|573235.3.peg.973) or (fig|573235.3.peg.5715)) or (fig|573235.3.peg.3639) or ((fig|573235.3.peg.5715) or (fig|573235.3.peg.973)) | -
aminopeptidase | H2O + L-alanylglycine <-> Glycine + L-Alanine | cytosol_0 | 3.4.13.18 | (fig|573235.3.peg.173) or (fig|573235.3.peg.5611) or (fig|573235.3.peg.3507) or (fig|573235.3.peg.1086) or ((fig|573235.3.peg.973) or (fig|573235.3.peg.5715)) or (fig|573235.3.peg.3639) or ((fig|573235.3.peg.973) or (fig|573235.3.peg.5715)) | -
Gly-Try aminopeptidase | H2O + Gly-Tyr <-> Glycine + L-Tyrosine | cytosol_0 | 3.4.11.2 | (fig|573235.3.peg.173) or (fig|573235.3.peg.5611) or (fig|573235.3.peg.3507) or (fig|573235.3.peg.1086) or ((fig|573235.3.peg.5715) or (fig|573235.3.peg.973)) or (fig|573235.3.peg.3639) or ((fig|573235.3.peg.5715) or (fig|573235.3.peg.973)) | -
aminopeptidase | H2O + Gly-Gln <-> Glycine + L-Glutamine | cytosol_0 | 3.4.13.18 | (fig|573235.3.peg.173) or (fig|573235.3.peg.5611) or (fig|573235.3.peg.3507) or (fig|573235.3.peg.1086) or ((fig|573235.3.peg.973) or (fig|573235.3.peg.5715)) or (fig|573235.3.peg.3639) or ((fig|573235.3.peg.5715) or (fig|573235.3.peg.973)) | -
Gly-Cys aminopeptidase | H2O + Gly-Cys <-> Glycine + L-Cysteine | cytosol_0 | 3.4.11.2 | (fig|573235.3.peg.173) or (fig|573235.3.peg.5611) or (fig|573235.3.peg.3507) or (fig|573235.3.peg.1086) or ((fig|573235.3.peg.5715) or (fig|573235.3.peg.973)) or (fig|573235.3.peg.3639) or ((fig|573235.3.peg.5715) or (fig|573235.3.peg.973)) | -
methionyl aminopeptidase | H2O + gly-glu-L <-> L-Glutamate + Glycine | cytosol_0 | - | (fig|573235.3.peg.173) or (fig|573235.3.peg.5611) or (fig|573235.3.peg.3507) or (fig|573235.3.peg.1086) or ((fig|573235.3.peg.5715) or (fig|573235.3.peg.973)) or (fig|573235.3.peg.3639) or ((fig|573235.3.peg.5715) or (fig|573235.3.peg.973)) | -
10-Formyltetrahydrofolate:L-glutamate ligase (ADP-forming) | ATP + L-Glutamate + 10-Formyltetrahydrofolate -> ADP + Phosphate + H+ + 10-Formyl-THF-L-glutamate | cytosol_0 | 6.3.2.12, 6.3.2.17 | (fig|573235.3.peg.3373) and (fig|573235.3.peg.3373) | -
methionyl aminopeptidase | H2O + ala-L-glu-L <-> L-Glutamate + L-Alanine | cytosol_0 | - | (fig|573235.3.peg.173) or (fig|573235.3.peg.5611) or (fig|573235.3.peg.3507) or (fig|573235.3.peg.1086) or ((fig|573235.3.peg.5715) or (fig|573235.3.peg.973)) or (fig|573235.3.peg.3639) or ((fig|573235.3.peg.5715) or (fig|573235.3.peg.973)) | -
4-Hydroxy-L-glutamate:2-oxoglutarate aminotransferase | 2-Oxoglutarate + 4-Hydroxy-L-glutamate <-> L-Glutamate + 4-Hydroxy-2-oxoglutarate | cytosol_0 | 2.6.1.23 | fig|573235.3.peg.1080 | -
gamma glutamyltranspeptidase family protein | L-Glutamate + H+ + L-3-Cyanoalanine -> H2O + CO2 + gamma-Glutamyl-3-aminopropiononitrile | cytosol_0 | 2.3.2.2 | (fig|573235.3.peg.4645) or (fig|573235.3.peg.2944) | -
ATP:L-glutamate 1-phosphotransferase | ATP + L-Glutamate + H+ <-> ADP + L-Glutamyl 1-phosphate | cytosol_0 | 2.7.2.13 | fig|573235.3.peg.4103 | -
GramNegativeBiomass auto biomass | 35.5403 H2O + 40.1102 ATP + 0.00309647 NAD + 0.00309647 NADP + 0.00309647 CoA + 0.00309647 FAD + 0.00309647 Pyridoxal phosphate + 0.00309647 S-Adenosyl-L-methionine + 0.219088 L-Glutamate + 0.00309647 Heme + 0.00309647 Mn2+ + 0.50987 Glycine + 0.00309647 Zn2+ + 0.427934 L-Alanine + 0.135407 GTP + 0.285438 L-Lysine + 0.200831 L-Aspartate + 0.00309647 GSH + 0.00309647 Sulfate + 0.246697 L-Arginine + 0.0841036 CTP + 0.219088 L-Glutamine + 0.179456 L-Serine + 0.00309647 TPP + 0.00309647 Cu2+ + 0.127801 L-Methionine + 0.0908319 UTP + 0.00309647 Ca2+ + 0.0472019 L-Tryptophan + 0.154519 L-Phenylalanine + 0.120677 L-Tyrosine + 0.0761465 L-Cysteine + 0.00309647 Tetrahydrofolate + 0.00309647 Cl- + 0.375389 L-Leucine + 0.0158283 dATP + 0.00309647 Putrescine + 0.0792636 L-Histidine + 0.184355 L-Proline + 0.200831 L-Asparagine + 0.00309647 Co2+ + 0.352233 L-Valine + 0.211073 L-Threonine + 0.00309647 Calomide + 0.00309647 10-Formyltetrahydrofolate + 0.00309647 K+ + 0.00309647 Riboflavin + 0.0162128 dGTP + 0.00309647 Mg + 0.00309647 Spermidine + 0.241799 L-Isoleucine + 0.00309647 5-Methyltetrahydrofolate + 0.0162128 dCTP + 0.0158283 TTP + 0.00309647 Siroheme + 0.0250106 Bactoprenyl diphosphate + 0.00309647 Fe2+ + 0.00309647 fe3 + 0.00309647 ACP + 0.00309647 2-Demethylmenaquinone 8 + 0.0250106 core oligosaccharide lipid A + 0.00309647 Menaquinone 8 + 0.010648 phosphatidylethanolamine dioctadecanoyl + 0.010648 Phosphatidylglycerol dioctadecanoyl + 0.00309647 Ubiquinone-8 + 0.0250106 Peptidoglycan polymer (n subunits) + 0.010648 Diisoheptadecanoylphosphatidylethanolamine + 0.010648 Dianteisoheptadecanoylphosphatidylethanolamine + 0.010648 Diisoheptadecanoylphosphatidylglycerol + 0.010648 Dianteisoheptadecanoylphosphatidylglycerol + 0.010648 Stearoylcardiolipin (B. subtilis) + 0.010648 Isoheptadecanoylcardiolipin (B. subtilis) + 0.010648 Anteisoheptadecanoylcardiolipin (B. subtilis) + Protein biosynthesis + DNA replication + RNA transcription -> 40 ADP + 39.9969 Phosphate + 0.4846 PPi + 40 H+ + 0.00309647 Dimethylbenzimidazole + 0.00309647 Cobinamide + Biomass + 0.00309647 apo-ACP + 0.0250106 Peptidoglycan polymer (n-1 subunits) | cytosol_0 | - | - | -
Peptidoglycan subunit synthesis | Undecaprenyl-diphospho-N-acetylmuramoyl--N-acetylglucosamine-L-ala-D-glu-meso-2-6-diaminopimeloyl-D-ala-D-ala + Peptidoglycan polymer (n-1 subunits) <-> Bactoprenyl diphosphate + Peptidoglycan polymer (n subunits) | cytosol_0 | - | (fig|573235.3.peg.154) or (fig|573235.3.peg.4591) | -
methionyl aminopeptidase | H2O + ala-L-Thr-L <-> L-Alanine + L-Threonine | cytosol_0 | - | (fig|573235.3.peg.173) or (fig|573235.3.peg.5611) or (fig|573235.3.peg.3507) or (fig|573235.3.peg.1086) or ((fig|573235.3.peg.5715) or (fig|573235.3.peg.973)) or (fig|573235.3.peg.3639) or ((fig|573235.3.peg.5715) or (fig|573235.3.peg.973)) | -
aminopeptidase | H2O + Ala-Gln <-> L-Alanine + L-Glutamine | cytosol_0 | 3.4.13.18 | (fig|573235.3.peg.173) or (fig|573235.3.peg.5611) or (fig|573235.3.peg.3507) or (fig|573235.3.peg.1086) or ((fig|573235.3.peg.5715) or (fig|573235.3.peg.973)) or (fig|573235.3.peg.3639) or ((fig|573235.3.peg.973) or (fig|573235.3.peg.5715)) | -
aminopeptidase | H2O + ala-L-asp-L <-> L-Alanine + L-Aspartate | cytosol_0 | 3.4.13.18 | (fig|573235.3.peg.173) or (fig|573235.3.peg.5611) or (fig|573235.3.peg.3507) or (fig|573235.3.peg.1086) or ((fig|573235.3.peg.5715) or (fig|573235.3.peg.973)) or (fig|573235.3.peg.3639) or ((fig|573235.3.peg.973) or (fig|573235.3.peg.5715)) | -
aminopeptidase | H2O + Ala-His <-> L-Alanine + L-Histidine | cytosol_0 | 3.4.13.18 | (fig|573235.3.peg.173) or (fig|573235.3.peg.5611) or (fig|573235.3.peg.3507) or (fig|573235.3.peg.1086) or ((fig|573235.3.peg.5715) or (fig|573235.3.peg.973)) or (fig|573235.3.peg.3639) or ((fig|573235.3.peg.973) or (fig|573235.3.peg.5715)) | -
methionyl aminopeptidase | H2O + H+ + met-L-ala-L <-> L-Alanine + L-Methionine | cytosol_0 | - | (fig|573235.3.peg.173) or (fig|573235.3.peg.5611) or (fig|573235.3.peg.3507) or (fig|573235.3.peg.1086) or ((fig|573235.3.peg.973) or (fig|573235.3.peg.5715)) or (fig|573235.3.peg.3639) or ((fig|573235.3.peg.973) or (fig|573235.3.peg.5715)) | -
aminopeptidase | H2O + Gly-Met <-> Glycine + L-Methionine | cytosol_0 | 3.4.13.18 | (fig|573235.3.peg.173) or (fig|573235.3.peg.5611) or (fig|573235.3.peg.3507) or (fig|573235.3.peg.1086) or ((fig|573235.3.peg.5715) or (fig|573235.3.peg.973)) or (fig|573235.3.peg.3639) or ((fig|573235.3.peg.973) or (fig|573235.3.peg.5715)) | -
Gly-Leu aminopeptidase | H2O + Gly-Leu <-> Glycine + L-Leucine | cytosol_0 | 3.4.11.2 | (fig|573235.3.peg.173) or (fig|573235.3.peg.5611) or (fig|573235.3.peg.3507) or (fig|573235.3.peg.1086) or ((fig|573235.3.peg.973) or (fig|573235.3.peg.5715)) or (fig|573235.3.peg.3639) or ((fig|573235.3.peg.5715) or (fig|573235.3.peg.973)) | -
Glycodeoxycholate amidohydrolase | H2O + Glycodeoxycholate <-> Glycine + Deoxycholate | cytosol_0 | 3.5.1.24 | (fig|573235.3.peg.1015) or (fig|573235.3.peg.3551) or (fig|573235.3.peg.3978) or (fig|573235.3.peg.5508) | -
methionyl aminopeptidase | H2O + gly-asn-L <-> Glycine + L-Asparagine | cytosol_0 | - | (fig|573235.3.peg.173) or (fig|573235.3.peg.5611) or (fig|573235.3.peg.3507) or (fig|573235.3.peg.1086) or ((fig|573235.3.peg.5715) or (fig|573235.3.peg.973)) or (fig|573235.3.peg.3639) or ((fig|573235.3.peg.973) or (fig|573235.3.peg.5715)) | -
L-Aspartate:ammonia ligase (ADP-forming) | ATP + NH3 + L-Aspartate <-> ADP + Phosphate + H+ + L-Asparagine | cytosol_0 | 6.3.1.4 | fig|573235.3.peg.4190 | -
Taurodeoxycholate amidohydrolase | H2O + Taurodeoxycholate <-> Taurine + Deoxycholate | cytosol_0 | 3.5.1.24 | (fig|573235.3.peg.3551) or (fig|573235.3.peg.3978) or (fig|573235.3.peg.1015) or (fig|573235.3.peg.5508) | -
FMN-dependent monooxygenase (taurine) | O2 + Taurine + FMNH2 -> H2O + FMN + H+ + Sulfite + Aminoacetaldehyde | cytosol_0 | 1.14.14.5 | fig|573235.3.peg.1090 | -
L-Histidinol:NAD+ oxidoreductase | H2O + 2 NAD + L-Histidinol <-> 2 NADH + 3 H+ + L-Histidine | cytosol_0 | 1.1.1.23 | fig|573235.3.peg.2994 | -
thiazole phosphate synthesis | ATP + L-Tyrosine + L-Cysteine + 1-deoxy-D-xylulose5-phosphate -> H2O + CO2 + PPi + AMP + L-Alanine + 2 H+ + 4-Methyl-5--2-phosphoethyl-thiazole + 4-Hydroxy-benzylalcohol | cytosol_0 | - | (fig|573235.3.peg.5255) and unknown genes | -
O-Succinyl-L-homoserine succinate-lyase (adding cysteine) | Succinate + H+ + Cystathionine <-> L-Cysteine + O-Succinyl-L-homoserine | cytosol_0 | 2.5.1.48 | fig|573235.3.peg.4769 | -
O-Acylcarnitine acylhydrolase | H2O + O-Acylcarnitine <-> Carboxylic acid + H+ + Carnitine | cytosol_0 | 3.1.1.28 | fig|573235.3.peg.837 | -
rxn07056 | H2O + Amide <-> NH3 + Carboxylic acid | cytosol_0 | 3.5.1.1, 3.5.1.12, 3.5.1.19 | fig|573235.3.peg.5227 | -
Biotin synthase | S-Adenosyl-L-methionine + S + Dethiobiotin -> L-Methionine + H+ + BIOT + 5'-Deoxyadenosine | cytosol_0 | 2.8.1.6 | fig|573235.3.peg.916 | -
Biotin sulfoxide reductase | NADH + H+ + d-biotin d-sulfoxide <-> H2O + NAD + BIOT | cytosol_0 | - | fig|573235.3.peg.5203 | -
Biotin-amide amidohydrolase | H2O + Biotin amide <-> NH3 + BIOT | cytosol_0 | 3.5.1.12 | fig|573235.3.peg.5227 | -
FACOAL160(ISO) | ATP + CoA + fa6 -> PPi + AMP + fa6coa | cytosol_0 | 6.2.1.3 | fig|573235.3.peg.2617 | -
isohexadecanoyl-glycerol-3-phosphate O-acyltransferase | Glycerol-3-phosphate + fa6coa -> CoA + 1-isohexadecanoyl-sn-glycerol 3-phosphate | cytosol_0 | 2.3.1.15 | fig|573235.3.peg.5320 | -
14-methyl-pentadecanoyl-ACP:[acyl-carrier-protein] transferase | CoA + 2 H+ + 14-methyl-pentadecanoyl-ACP <-> fa6coa + ACP | cytosol_0 | 2.3.1.0 | fig|573235.3.peg.1458 | -
Acyl carrier protein acetyltransferase | CoA + Myristoyl-ACP <-> Myristoyl-CoA + ACP | cytosol_0 | - | fig|573235.3.peg.1458 | -
myristoyl-glycerol-3-phosphate O-acyltransferase | Glycerol-3-phosphate + Myristoyl-CoA -> CoA + 1-tetradecanoyl-sn-glycerol 3-phosphate | cytosol_0 | 2.3.1.15 | fig|573235.3.peg.5320 | -
Lysophospholipase L1 (2-acylglycerophosphotidate, n-C14:0) (periplasm) | H2O + 1-tetradecanoyl-sn-glycerol 3-phosphate <-> H+ + Glycerol-3-phosphate + Myristic acid | cytosol_0 | 3.1.1.5 | fig|573235.3.peg.4903 | -
isopentadecanoyl-CDPdiacylglycerol:sn-glycerol-3-phosphate 3-phosphatidyltransferase | Glycerol-3-phosphate + CDP-1,2-diisopentadecanoylglycerol <-> CMP + Diisopentadecanoylphosphatidylglycerophosphate | cytosol_0 | 2.7.8.5 | (fig|573235.3.peg.2040) or (fig|573235.3.peg.2847) | -
isopentadecanoyl-Phosphatidylglycerophosphate phosphohydrolase | H2O + Diisopentadecanoylphosphatidylglycerophosphate -> Phosphate + H+ + Diisopentadecanoylphosphatidylglycerol | cytosol_0 | 3.1.3.27 | (fig|573235.3.peg.454) or (fig|573235.3.peg.1872) | -
isopentadecanoyl-cardiolipin synthase | 2 Diisopentadecanoylphosphatidylglycerol <-> Glycerol + Isopentadecanoylcardiolipin (B. subtilis) | cytosol_0 | - | (fig|573235.3.peg.930) or (fig|573235.3.peg.1792) | -
stearoyl-cardiolipin synthase | 2 Phosphatidylglycerol dioctadecanoyl <-> Glycerol + Stearoylcardiolipin (B. subtilis) | cytosol_0 | - | (fig|573235.3.peg.1792) or (fig|573235.3.peg.930) | -
isoheptadecanoyl-cardiolipin synthase | 2 Diisoheptadecanoylphosphatidylglycerol <-> Glycerol + Isoheptadecanoylcardiolipin (B. subtilis) | cytosol_0 | - | (fig|573235.3.peg.930) or (fig|573235.3.peg.1792) | -
anteisoheptadecanoyl-cardiolipin synthase | 2 Dianteisoheptadecanoylphosphatidylglycerol <-> Glycerol + Anteisoheptadecanoylcardiolipin (B. subtilis) | cytosol_0 | - | (fig|573235.3.peg.930) or (fig|573235.3.peg.1792) | -
myristoyl-cardiolipin synthase | 2 Phosphatidylglycerol ditetradecanoyl <-> Glycerol + Myristoylcardiolipin (B. subtilis) | cytosol_0 | - | (fig|573235.3.peg.930) or (fig|573235.3.peg.1792) | -
isohexadecanoyl-cardiolipin synthase | 2 Diisohexadecanoylphosphatidylglycerol <-> Glycerol + Isohexadecanoylcardiolipin (B. subtilis) | cytosol_0 | - | (fig|573235.3.peg.930) or (fig|573235.3.peg.1792) | -
palmitoyl-cardiolipin synthase | 2 Phosphatidylglycerol dihexadecanoyl <-> Glycerol + Palmitoylcardiolipin (B. subtilis) | cytosol_0 | - | (fig|573235.3.peg.1792) or (fig|573235.3.peg.930) | -
isotetradecanoyl-cardiolipin synthase | 2 Diisotetradecanoylphosphatidylglycerol <-> Glycerol + Isotetradecanoylcardiolipin (B. subtilis) | cytosol_0 | - | (fig|573235.3.peg.1792) or (fig|573235.3.peg.930) | -
anteisopentadecanoyl-cardiolipin synthase | 2 Dianteisopentadecanoylphosphatidylglycerol <-> Glycerol + Anteisopentadecanoylcardiolipin (B. subtilis) | cytosol_0 | - | (fig|573235.3.peg.930) or (fig|573235.3.peg.1792) | -
anteisopentadecanoyl-glycerol-3-phosphate O-acyltransferase | Glycerol-3-phosphate + fa4coa -> CoA + 1-anteisopentadecanoyl-sn-glycerol 3-phosphate | cytosol_0 | 2.3.1.15 | fig|573235.3.peg.5320 | -
isoheptadecanoyl-glycerol-3-phosphate O-acyltransferase | Glycerol-3-phosphate + fa11coa -> CoA + 1-isoheptadecanoyl-sn-glycerol 3-phosphate | cytosol_0 | 2.3.1.15 | fig|573235.3.peg.5320 | -
isoheptadecanoyl-1-acylglycerol-3-phosphate O-acyltransferase | fa11coa + 1-isoheptadecanoyl-sn-glycerol 3-phosphate -> CoA + H+ + 1,2-diisoheptadecanoyl-sn-glycerol 3-phosphate | cytosol_0 | 2.3.1.51 | unknown gene | -
isoheptadecanoyl-Diacylglycerol kinase | ATP + 1,2-Diisoheptadecanoyl-sn-glycerol <-> ADP + 1,2-diisoheptadecanoyl-sn-glycerol 3-phosphate | cytosol_0 | 2.7.1.107 | (fig|573235.3.peg.1303) or (fig|573235.3.peg.5321) | -
isoheptadecanoyl-phosphatidate cytidylyltransferase | CTP + 1,2-diisoheptadecanoyl-sn-glycerol 3-phosphate <-> PPi + H+ + CDP-1,2-diisoheptadecanoylglycerol | cytosol_0 | 2.7.7.41 | (fig|573235.3.peg.182) or (fig|573235.3.peg.2041) | -
isoheptadecanoyl-CDPdiacylglycerol-serine O-phosphatidyltransferase | L-Serine + CDP-1,2-diisoheptadecanoylglycerol -> CMP + 2 H+ + Diisoheptadecanoylphosphatidylserine | cytosol_0 | 2.7.8.8 | fig|573235.3.peg.3704 | -
isoheptadecanoyl-phosphatidylserine decarboxylase | 2 H+ + Diisoheptadecanoylphosphatidylserine <-> CO2 + Diisoheptadecanoylphosphatidylethanolamine | cytosol_0 | 4.1.1.65 | fig|573235.3.peg.5502 | -
isoheptadecanoyl-CDPdiacylglycerol:sn-glycerol-3-phosphate 3-phosphatidyltransferase | Glycerol-3-phosphate + CDP-1,2-diisoheptadecanoylglycerol <-> CMP + Diisoheptadecanoylphosphatidylglycerophosphate | cytosol_0 | 2.7.8.5 | (fig|573235.3.peg.2040) or (fig|573235.3.peg.2847) | -
isoheptadecanoyl-Phosphatidylglycerophosphate phosphohydrolase | H2O + Diisoheptadecanoylphosphatidylglycerophosphate -> Phosphate + H+ + Diisoheptadecanoylphosphatidylglycerol | cytosol_0 | 3.1.3.27 | (fig|573235.3.peg.454) or (fig|573235.3.peg.1872) | -
Lysophospholipase L2 (2-acylglycerophosphotidate, n-C12:0) | H2O + 2-dodecanoyl-sn-glycerol 3-phosphate <-> 2 H+ + Glycerol-3-phosphate + ddca | cytosol_0 | 3.1.1.5 | fig|573235.3.peg.4903 | -
Lysophospholipase L1 (2-acylglycerophosphotidate, n-C12:0) (periplasm) | H2O + 1-dodecanoyl-sn-glycerol 3-phosphate <-> H+ + Glycerol-3-phosphate + ddca | cytosol_0 | 3.1.1.5 | fig|573235.3.peg.4903 | -
Lysophospholipase L2 (2-acylglycerophosphotidate, n-C18:1) | H2O + 2-octadec-11-enoyl-sn-glycerol 3-phosphate <-> 2 H+ + Glycerol-3-phosphate + octadecenoate | cytosol_0 | 3.1.1.5 | fig|573235.3.peg.4903 | -
Lysophospholipase L1 (2-acylglycerophosphotidate, n-C18:1) (periplasm) | H2O + 1-octadec-11-enoyl-sn-glycerol 3-phosphate <-> 2 H+ + Glycerol-3-phosphate + octadecenoate | cytosol_0 | 3.1.1.5 | fig|573235.3.peg.4903 | -
anteisopentadecanoyl-CDPdiacylglycerol:sn-glycerol-3-phosphate 3-phosphatidyltransferase | Glycerol-3-phosphate + CDP-1,2-dianteisopentadecanoylglycerol <-> CMP + Dianteisopentadecanoylphosphatidylglycerophosphate | cytosol_0 | 2.7.8.5 | (fig|573235.3.peg.2847) or (fig|573235.3.peg.2040) | -
anteisopentadecanoyl-Phosphatidylglycerophosphate phosphohydrolase | H2O + Dianteisopentadecanoylphosphatidylglycerophosphate -> Phosphate + H+ + Dianteisopentadecanoylphosphatidylglycerol | cytosol_0 | 3.1.3.27 | (fig|573235.3.peg.454) or (fig|573235.3.peg.1872) | -
Lysophospholipase L1 (2-acylglycerophosphotidate, n-C16:0) (periplasm) | H2O + 1-hexadecanoyl-sn-glycerol 3-phosphate <-> 2 H+ + Glycerol-3-phosphate + Palmitate | cytosol_0 | 3.1.1.5 | fig|573235.3.peg.4903 | -
glycerol-3-phosphate acyltransferase (C18:0) | H+ + Glycerol-3-phosphate + Octadecanoyl-ACP -> ACP + 1-octadecanoyl-sn-glycerol 3-phosphate | cytosol_0 | 2.3.1.15 | fig|573235.3.peg.5320 | -
stearyl-ACP:[acyl-carrier-protein] transferase | CoA + H+ + Octodecanoyl-ACP <-> strcoa + ACP | cytosol_0 | 2.3.1.3 | fig|573235.3.peg.1458 | -
13-methyl-tetra-decanoyl-ACP:[acyl-carrier-protein] transferase | CoA + 2 H+ + 13-methyl-tetra-decanoyl-ACP <-> fa3coa + ACP | cytosol_0 | 2.3.1.0 | fig|573235.3.peg.1458 | -
isopentadecanoyl-glycerol-3-phosphate O-acyltransferase | Glycerol-3-phosphate + fa3coa -> CoA + 1-isopentadecanoyl-sn-glycerol 3-phosphate | cytosol_0 | 2.3.1.15 | fig|573235.3.peg.5320 | -
2-methylbutanoyl-CoA:[acyl-carrier-protein] transferase | 2-Methylbutyryl-CoA + ACP <-> CoA + H+ + 2-methylbutyryl-ACP | cytosol_0 | 2.3.1.0 | fig|573235.3.peg.1458 | -
4-methyl-3-oxo-hexanoyl-ACP:malonyl-[acyl-carrier-protein] C-acyltransferase (decarboxylating) | Malonyl-acyl-carrierprotein- + 2-methylbutyryl-ACP -> CO2 + ACP + 4-methyl-3-oxo-hexanoyl-ACP | cytosol_0 | 2.3.1.0 | (fig|573235.3.peg.1457) and (fig|573235.3.peg.1461) | -
2-methylpropionyl-CoA:[acyl-carrier-protein] transferase | Isobutyryl-CoA + ACP <-> CoA + H+ + isobutyryl-ACP | cytosol_0 | 2.3.1.0 | fig|573235.3.peg.1458 | -
2-methylpropionyl-ACP:malonyl-[acyl-carrier-protein] C-acyltransferase (decarboxylating) | Malonyl-acyl-carrierprotein- + isobutyryl-ACP -> CO2 + ACP + 4-methyl-3-oxo-pentanoyl-ACP | cytosol_0 | 2.3.1.0 | (fig|573235.3.peg.1457) and (fig|573235.3.peg.1461) | -
14-methyl-hexa-decanoyl-ACP:[acyl-carrier-protein] transferase | CoA + 2 H+ + 14-methyl-hexa-decanoyl-ACP <-> fa12coa + ACP | cytosol_0 | 2.3.1.0 | fig|573235.3.peg.1458 | -
anteisoheptadecanoyl-glycerol-3-phosphate O-acyltransferase | Glycerol-3-phosphate + fa12coa -> CoA + 1-anteisoheptadecanoyl-sn-glycerol 3-phosphate | cytosol_0 | 2.3.1.15 | fig|573235.3.peg.5320 | -
anteisoheptadecanoyl-1-acylglycerol-3-phosphate O-acyltransferase | fa12coa + 1-anteisoheptadecanoyl-sn-glycerol 3-phosphate -> CoA + H+ + 1,2-dianteisoheptadecanoyl-sn-glycerol 3-phosphate | cytosol_0 | 2.3.1.51 | unknown gene | -
anteisoheptadecanoyl-Diacylglycerol kinase | ATP + 1,2-Dianteisoheptadecanoyl-sn-glycerol <-> ADP + 1,2-dianteisoheptadecanoyl-sn-glycerol 3-phosphate | cytosol_0 | 2.7.1.107 | (fig|573235.3.peg.1303) or (fig|573235.3.peg.5321) | -
anteisoheptadecanoyl-phosphatidate cytidylyltransferase | CTP + 1,2-dianteisoheptadecanoyl-sn-glycerol 3-phosphate <-> PPi + H+ + CDP-1,2-dianteisoheptadecanoylglycerol | cytosol_0 | 2.7.7.41 | (fig|573235.3.peg.182) or (fig|573235.3.peg.2041) | -
anteisoheptadecanoyl-CDPdiacylglycerol-serine O-phosphatidyltransferase | L-Serine + CDP-1,2-dianteisoheptadecanoylglycerol -> CMP + 2 H+ + Dianteisoheptadecanoylphosphatidylserine | cytosol_0 | 2.7.8.8 | fig|573235.3.peg.3704 | -
anteisoheptadecanoyl-phosphatidylserine decarboxylase | 2 H+ + Dianteisoheptadecanoylphosphatidylserine <-> CO2 + Dianteisoheptadecanoylphosphatidylethanolamine | cytosol_0 | 4.1.1.65 | fig|573235.3.peg.5502 | -
anteisoheptadecanoyl-CDPdiacylglycerol:sn-glycerol-3-phosphate 3-phosphatidyltransferase | Glycerol-3-phosphate + CDP-1,2-dianteisoheptadecanoylglycerol <-> CMP + Dianteisoheptadecanoylphosphatidylglycerophosphate | cytosol_0 | 2.7.8.5 | (fig|573235.3.peg.2040) or (fig|573235.3.peg.2847) | -
anteisoheptadecanoyl-Phosphatidylglycerophosphate phosphohydrolase | H2O + Dianteisoheptadecanoylphosphatidylglycerophosphate -> Phosphate + H+ + Dianteisoheptadecanoylphosphatidylglycerol | cytosol_0 | 3.1.3.27 | (fig|573235.3.peg.454) or (fig|573235.3.peg.1872) | -
12-methyl-tetra-decanoyl-ACP:[acyl-carrier-protein] transferase | CoA + 2 H+ + 12-methyl-tetra-decanoyl-ACP <-> fa4coa + ACP | cytosol_0 | 2.3.1.0 | fig|573235.3.peg.1458 | -
12-methyl-tridecanoyl-ACP:[acyl-carrier-protein] transferase | CoA + 2 H+ + 12-methyl-tridecanoyl-ACP <-> fa1coa + ACP | cytosol_0 | 2.3.1.0 | fig|573235.3.peg.1458 | -
isotetradecanoyl-glycerol-3-phosphate O-acyltransferase | Glycerol-3-phosphate + fa1coa -> CoA + 1-isotetradecanoyl-sn-glycerol 3-phosphate | cytosol_0 | 2.3.1.15 | fig|573235.3.peg.5320 | -
15-methyl-hexa-decanoyl-ACP:[acyl-carrier-protein] transferase | CoA + 2 H+ + 15-methyl-hexa-decanoyl-ACP <-> fa11coa + ACP | cytosol_0 | 2.3.1.0 | fig|573235.3.peg.1458 | -
3-methylbutanoyl-CoA:[acyl-carrier-protein] transferase | Isovaleryl-CoA + ACP <-> CoA + H+ + isovaleryl-ACP | cytosol_0 | 2.3.1.0 | fig|573235.3.peg.1458 | -
3-methylbutanoyl-ACP:malonyl-[acyl-carrier-protein] C-acyltransferase (decarboxylating) | Malonyl-acyl-carrierprotein- + isovaleryl-ACP -> CO2 + ACP + 5-methyl-3-oxo-hexanoyl-ACP | cytosol_0 | 2.3.1.0 | (fig|573235.3.peg.1457) and (fig|573235.3.peg.1461) | -
fatty-acyl-ACP synthase (n-C14:0ACP), mitochondrial | H2O + 2 NADP + CO2 + Myristoyl-ACP + ACP -> 2 NADPH + 2 H+ + Dodecanoyl-ACP + Malonyl-acyl-carrierprotein- | cytosol_0 | - | unknown gene | -
glycerol-3-phosphate acyltransferase (C12:0) | Glycerol-3-phosphate + Dodecanoyl-ACP -> ACP + 1-dodecanoyl-sn-glycerol 3-phosphate | cytosol_0 | 2.3.1.15 | fig|573235.3.peg.5320 | -
7-methyl-octanoyl-ACP:malonyl-[acyl-carrier-protein] C-acyltransferase (decarboxylating) | Malonyl-acyl-carrierprotein- + 7-methyl-octanoyl-ACP -> CO2 + ACP + 9-methyl-3-oxo-decanoyl-ACP | cytosol_0 | 2.3.1.0 | (fig|573235.3.peg.1457) and (fig|573235.3.peg.1461) | -
9-methyl-3-oxo-decanoyl-ACP:NADP+ oxidoreductase | NADPH + H+ + 9-methyl-3-oxo-decanoyl-ACP <-> NADP + 9-methyl-3-hydroxy-decanoyl-ACP | cytosol_0 | 1.1.1.0 | fig|573235.3.peg.1459 | -
9-methyl-3-hydroxy-decanoyl-ACP hydro-lyase | 9-methyl-3-hydroxy-decanoyl-ACP -> H2O + 9-methyl-trans-dec-2-enoyl-ACP | cytosol_0 | 4.2.1.0 | unknown gene | -
9-methyl-trans-dec-2-enoyl-ACP:NAD+ oxidoreductase (A-specific) | NADH + H+ + 9-methyl-trans-dec-2-enoyl-ACP -> NAD + 9-methyl-decanoyl-ACP | cytosol_0 | 1.3.1.0 | fig|573235.3.peg.1885 | -
9-methyl-decanoyl-ACP:malonyl-[acyl-carrier-protein] C-acyltransferase (decarboxylating) | Malonyl-acyl-carrierprotein- + 9-methyl-decanoyl-ACP -> CO2 + ACP + 11-methyl-3-oxo-dodecanoyl-ACP | cytosol_0 | 2.3.1.0 | (fig|573235.3.peg.1457) and (fig|573235.3.peg.1461) | -
11-methyl-3-oxo-dodecanoyl-ACP:NADP+ oxidoreductase | NADPH + H+ + 11-methyl-3-oxo-dodecanoyl-ACP <-> NADP + 11-methyl-3-hydroxy-dodecanoyl-ACP | cytosol_0 | 1.1.1.0 | fig|573235.3.peg.1459 | -
11-methyl-3-hydroxy-dodecanoyl-ACP hydro-lyase | 11-methyl-3-hydroxy-dodecanoyl-ACP -> H2O + 11-methyl-trans-dodec-2-enoyl-ACP | cytosol_0 | 4.2.1.0 | unknown gene | -
11-methyl-trans-dodec-2-enoyl-ACP:NAD+ oxidoreductase (A-specific) | NADH + H+ + 11-methyl-trans-dodec-2-enoyl-ACP -> NAD + 11-methyl-dodecanoyl-ACP | cytosol_0 | 1.3.1.0 | fig|573235.3.peg.1885 | -
11-methyl-dodecanoyl-ACP:malonyl-[acyl-carrier-protein] C-acyltransferase (decarboxylating) | Malonyl-acyl-carrierprotein- + 11-methyl-dodecanoyl-ACP -> CO2 + ACP + 13-methyl-3-oxo-tetra-decanoyl-ACP | cytosol_0 | 2.3.1.0 | (fig|573235.3.peg.1461) and (fig|573235.3.peg.1457) | -
13-methyl-3-oxo-tetra-decanoyl-ACP:NADP+ oxidoreductase | NADPH + H+ + 13-methyl-3-oxo-tetra-decanoyl-ACP <-> NADP + 13-methyl-3-hydroxy-tetra-decanoyl-ACP | cytosol_0 | 1.1.1.0 | fig|573235.3.peg.1459 | -
13-methyl-3-hydroxy-tetra-decanoyl-ACP hydro-lyase | 13-methyl-3-hydroxy-tetra-decanoyl-ACP -> H2O + 13-methyl-trans-tetra-dec-2-enoyl-ACP | cytosol_0 | 4.2.1.0 | unknown gene | -
13-methyl-trans-tetra-dec-2-enoyl-ACP:NAD+ oxidoreductase (A-specific) | NADH + H+ + 13-methyl-trans-tetra-dec-2-enoyl-ACP -> NAD + 13-methyl-tetra-decanoyl-ACP | cytosol_0 | 1.3.1.0 | fig|573235.3.peg.1885 | -
13-methyl-tetra-decanoyl-ACP:malonyl-[acyl-carrier-protein] C-acyltransferase (decarboxylating) | Malonyl-acyl-carrierprotein- + 13-methyl-tetra-decanoyl-ACP -> CO2 + ACP + 15-methyl-3-oxo-hexa-decanoyl-ACP | cytosol_0 | 2.3.1.0 | (fig|573235.3.peg.1461) and (fig|573235.3.peg.1457) | -
15-methyl-3-oxo-hexa-decanoyl-ACP:NADP+ oxidoreductase | NADPH + H+ + 15-methyl-3-oxo-hexa-decanoyl-ACP <-> NADP + 15-methyl-3-hydroxy-hexa-decanoyl-ACP | cytosol_0 | 1.1.1.0 | fig|573235.3.peg.1459 | -
15-methyl-3-hydroxy-hexa-decanoyl-ACP hydro-lyase | 15-methyl-3-hydroxy-hexa-decanoyl-ACP -> H2O + 15-methyl-trans-hexa-dec-2-enoyl-ACP | cytosol_0 | 4.2.1.0 | unknown gene | -
15-methyl-trans-hexa-dec-2-enoyl-ACP:NAD+ oxidoreductase (A-specific) | NADH + H+ + 15-methyl-trans-hexa-dec-2-enoyl-ACP -> NAD + 15-methyl-hexa-decanoyl-ACP | cytosol_0 | 1.3.1.0 | fig|573235.3.peg.1885 | -
6-methyl-octanoyl-ACP:malonyl-[acyl-carrier-protein] C-acyltransferase (decarboxylating) | Malonyl-acyl-carrierprotein- + 6-methyl-octanoyl-ACP -> CO2 + ACP + 8-methyl-3-oxo-decanoyl-ACP | cytosol_0 | 2.3.1.0 | (fig|573235.3.peg.1457) and (fig|573235.3.peg.1461) | -
8-methyl-3-oxo-decanoyl-ACP:NADP+ oxidoreductase | NADPH + H+ + 8-methyl-3-oxo-decanoyl-ACP <-> NADP + 8-methyl-3-hydroxy-decanoyl-ACP | cytosol_0 | 1.1.1.0 | fig|573235.3.peg.1459 | -
8-methyl-3-hydroxy-decanoyl-ACP hydro-lyase | 8-methyl-3-hydroxy-decanoyl-ACP -> H2O + 8-methyl-trans-dec-2-enoyl-ACP | cytosol_0 | 4.2.1.0 | unknown gene | -
8-methyl-trans-dec-2-enoyl-ACP:NAD+ oxidoreductase (A-specific) | NADH + H+ + 8-methyl-trans-dec-2-enoyl-ACP -> NAD + 8-methyl-decanoyl-ACP | cytosol_0 | 1.3.1.0 | fig|573235.3.peg.1885 | -
8-methyl-decanoyl-ACP:malonyl-[acyl-carrier-protein] C-acyltransferase (decarboxylating) | Malonyl-acyl-carrierprotein- + 8-methyl-decanoyl-ACP -> CO2 + ACP + 10-methyl-3-oxo-dodecanoyl-ACP | cytosol_0 | 2.3.1.0 | (fig|573235.3.peg.1461) and (fig|573235.3.peg.1457) | -
10-methyl-3-oxo-dodecanoyl-ACP:NADP+ oxidoreductase | NADPH + H+ + 10-methyl-3-oxo-dodecanoyl-ACP <-> NADP + 10-methyl-3-hydroxy-dodecanoyl-ACP | cytosol_0 | 1.1.1.0 | fig|573235.3.peg.1459 | -
10-methyl-3-hydroxy-dodecanoyl-ACP hydro-lyase | 10-methyl-3-hydroxy-dodecanoyl-ACP -> H2O + 10-methyl-trans-dodec-2-enoyl-ACP | cytosol_0 | 4.2.1.0 | unknown gene | -
10-methyl-trans-dodec-2-enoyl-ACP:NAD+ oxidoreductase (A-specific) | NADH + H+ + 10-methyl-trans-dodec-2-enoyl-ACP -> NAD + 10-methyl-dodecanoyl-ACP | cytosol_0 | 1.3.1.0 | fig|573235.3.peg.1885 | -
10-methyl-dodecanoyl-ACP:malonyl-[acyl-carrier-protein] C-acyltransferase (decarboxylating) | Malonyl-acyl-carrierprotein- + 10-methyl-dodecanoyl-ACP -> CO2 + ACP + 12-methyl-3-oxo-tetra-decanoyl-ACP | cytosol_0 | 2.3.1.0 | (fig|573235.3.peg.1457) and (fig|573235.3.peg.1461) | -
12-methyl-3-oxo-tetra-decanoyl-ACP:NADP+ oxidoreductase | NADPH + H+ + 12-methyl-3-oxo-tetra-decanoyl-ACP <-> NADP + 12-methyl-3-hydroxy-tetra-decanoyl-ACP | cytosol_0 | 1.1.1.0 | fig|573235.3.peg.1459 | -
12-methyl-3-hydroxy-tetra-decanoyl-ACP hydro-lyase | 12-methyl-3-hydroxy-tetra-decanoyl-ACP -> H2O + 12-methyl-trans-tetra-dec-2-enoyl-ACP | cytosol_0 | 4.2.1.0 | unknown gene | -
12-methyl-trans-tetra-dec-2-enoyl-ACP:NAD+ oxidoreductase (A-specific) | NADH + H+ + 12-methyl-trans-tetra-dec-2-enoyl-ACP -> NAD + 12-methyl-tetra-decanoyl-ACP | cytosol_0 | 1.3.1.0 | fig|573235.3.peg.1885 | -
12-methyl-tetra-decanoyl-ACP:malonyl-[acyl-carrier-protein] C-acyltransferase (decarboxylating) | Malonyl-acyl-carrierprotein- + 12-methyl-tetra-decanoyl-ACP -> CO2 + ACP + 14-methyl-3-oxo-hexa-decanoyl-ACP | cytosol_0 | 2.3.1.0 | (fig|573235.3.peg.1461) and (fig|573235.3.peg.1457) | -
14-methyl-3-oxo-hexa-decanoyl-ACP:NADP+ oxidoreductase | NADPH + H+ + 14-methyl-3-oxo-hexa-decanoyl-ACP <-> NADP + 14-methyl-3-hydroxy-hexa-decanoyl-ACP | cytosol_0 | 1.1.1.0 | fig|573235.3.peg.1459 | -
14-methyl-3-hydroxy-hexa-decanoyl-ACP hydro-lyase | 14-methyl-3-hydroxy-hexa-decanoyl-ACP -> H2O + 14-methyl-trans-hexa-dec-2-enoyl-ACP | cytosol_0 | 4.2.1.0 | unknown gene | -
14-methyl-trans-hexa-dec-2-enoyl-ACP:NAD+ oxidoreductase (A-specific) | NADH + H+ + 14-methyl-trans-hexa-dec-2-enoyl-ACP -> NAD + 14-methyl-hexa-decanoyl-ACP | cytosol_0 | 1.3.1.0 | fig|573235.3.peg.1885 | -
4-methyl-pentanoyl-ACP:malonyl-[acyl-carrier-protein] C-acyltransferase (decarboxylating) | Malonyl-acyl-carrierprotein- + 4-methyl-pentanoyl-ACP -> CO2 + ACP + 6-methyl-3-oxo-heptanoyl-ACP | cytosol_0 | 2.3.1.0 | (fig|573235.3.peg.1461) and (fig|573235.3.peg.1457) | -
6-methyl-3-oxo-heptanoyl-ACP:NADP+ oxidoreductase | NADPH + H+ + 6-methyl-3-oxo-heptanoyl-ACP <-> NADP + 6-methyl-3-hydroxy-heptanoyl-ACP | cytosol_0 | 1.1.1.0 | fig|573235.3.peg.1459 | -
6-methyl-heptanoyl-ACP:malonyl-[acyl-carrier-protein] C-acyltransferase (decarboxylating) | Malonyl-acyl-carrierprotein- + 6-methyl-heptanoyl-ACP -> CO2 + ACP + 8-methyl-3-oxo-nonanoyl-ACP | cytosol_0 | 2.3.1.0 | (fig|573235.3.peg.1461) and (fig|573235.3.peg.1457) | -
8-methyl-3-oxo-nonanoyl-ACP:NADP+ oxidoreductase | NADPH + H+ + 8-methyl-3-oxo-nonanoyl-ACP <-> NADP + 8-methyl-3-hydroxy-nonanoyl-ACP | cytosol_0 | 1.1.1.0 | fig|573235.3.peg.1459 | -
12-methyl-tridecanoyl-ACP:malonyl-[acyl-carrier-protein] C-acyltransferase (decarboxylating) | Malonyl-acyl-carrierprotein- + 12-methyl-tridecanoyl-ACP -> CO2 + ACP + 14-methyl-3-oxo-pentadecanoyl-ACP | cytosol_0 | 2.3.1.0 | (fig|573235.3.peg.1461) and (fig|573235.3.peg.1457) | -